Inositol phosphate metabolism in Lactiplantibacillus plantarum WCFS1
Subsystem of LPL_RA12 (Devlin-Moyer/macaw), a genome-scale metabolic model of Lactiplantibacillus plantarum WCFS1. It holds 4 reactions and 6 genes.

1. 1D-myo-inositol 1-phosphate phosphohydrolase (R01185), EC 3.1.3.25
   H2O + Inositol 1-phosphate => Orthophosphate + myo-Inositol  (system)
   Genes: lp_2147

2. 1D-myo-inositol 4-phosphate phosphohydrolase (R01186), EC 3.1.3.25
   H2O + myo-Inositol 4-phosphate <=> Orthophosphate + myo-Inositol  (system)
   Genes: lp_2147

3. 2,4,6/3,5-Pentahydroxycyclohexanone hydro-lyase (R02782), EC 4.2.1.44
   2,4,6/3,5-Pentahydroxycyclohexanone <=> H2O + 3D-3,5/4-Trihydroxycyclohexane-1,2-dione  (system)
   Genes: lp_3607

4. 1D-chiro-inositol:NAD+ oxidoreductase (R09951), EC 1.1.1.369
   NAD+ + 1D-chiro-Inositol <=> NADH + H+ + 1-Keto-D-chiro-inositol  (system)
   Genes: lp_3605 or lp_3606 or lp_3608 or lp_3612